# Carbon fixation in photosynthetic organisms - Paenibacillus sp. RUD330
KEGG pathway prud00710
Organism: Paenibacillus sp. RUD330 (Prokaryotes > Bacteria > Bacilli > Paenibacillus)
Derived from the reference map by orthology, which does not show that the pathway is active here.
Only part of this genome's gene assignments is listed here.
Class: Metabolism > Energy metabolism

CAM (Crassulacean acid metabolism), dark (module M00168, complete in this genome):
1. Phosphoenolpyruvate + CO2 => Oxaloacetate. Orthophosphate + Oxaloacetate <=> H2O + Phosphoenolpyruvate + CO2 (R00345, EC 4.1.1.31). Catalysed by phosphoenolpyruvate carboxylase: ppc (CIC07_20555).
2. Oxaloacetate => (S)-Malate. (S)-Malate + NAD+ <=> Oxaloacetate + NADH + H+ (R00342, EC 1.1.1.37). Catalysed by malate dehydrogenase: mdh (CIC07_09860).

Further reactions:
* 3-Phospho-D-glyceroyl phosphate => D-Glyceraldehyde 3-phosphate. D-Glyceraldehyde 3-phosphate + Orthophosphate + NAD+ <=> 3-Phospho-D-glyceroyl phosphate + NADH + H+ (R01061, EC 1.2.1.12). Catalysed by glyceraldehyde 3-phosphate dehydrogenase (phosphorylating): gap (CIC07_18360).
* D-Fructose 1,6-bisphosphate => D-Fructose 6-phosphate. D-Fructose 1,6-bisphosphate + H2O <=> D-Fructose 6-phosphate + Orthophosphate (R00762, EC 3.1.3.11). Catalysed by fructose-1,6-bisphosphatase II: glpX (CIC07_14235).
* D-Fructose 6-phosphate + D-Glyceraldehyde 3-phosphate <=> D-Erythrose 4-phosphate + D-Xylulose 5-phosphate (R01067, EC 2.2.1.1). Catalysed by transketolase: tkt (CIC07_24130).
* D-Erythrose 4-phosphate + D-Fructose 6-phosphate => Sedoheptulose 7-phosphate + D-Glyceraldehyde 3-phosphate. Sedoheptulose 7-phosphate + D-Glyceraldehyde 3-phosphate <=> D-Erythrose 4-phosphate + D-Fructose 6-phosphate (R08575, EC 2.2.1.2). Catalysed by transaldolase: fsa (CIC07_24050).
* Sedoheptulose 7-phosphate + D-Glyceraldehyde 3-phosphate <=> D-Ribose 5-phosphate + D-Xylulose 5-phosphate (R01641, EC 2.2.1.1). Catalysed by transketolase: tkt.
* D-Ribose 5-phosphate <=> D-Ribulose 5-phosphate (R01056, EC 5.3.1.6). Catalysed by ribose 5-phosphate isomerase A: rpiA (CIC07_15230).

Modules complete in this genome:
* CAM (Crassulacean acid metabolism), dark (M00168)
